Exopolysaccharide biosynthesis - Acidovorax carolinensis P4
KEGG pathway acip00543
Organism: Acidovorax carolinensis P4 (Prokaryotes > Bacteria > Betaproteobacteria > Acidovorax)
The steps and any description are KEGG's general ones. This genome's genes are matched to them by orthology.
Only part of this genome's gene assignments is listed here.
Class: Metabolism > Glycan biosynthesis and metabolism

Extracellular polysaccharides or exopolysaccharides (EPS) are diverse macromolecules synthesized by microorganisms and secreted into the surrounding environment. Major parts of biofilms for bacterial communities are formed by exopolysaccharides, such as colonic acid, alginate, Psl polysaccharide, poly-N-acetyl-glucosamine and vibrio polysaccharide. Other examples of EPSs include amylovoran and stewartan in plant-pathogenic bacteria, as well as industrially used xanthan.

Genes:
CBP36_06415: serine O-acetyltransferase [K00640; EC 2.3.1.30]
